# Biosynthesis of amino acids - Anoxybacteroides amylolyticum
KEGG pathway aamy01230
Organism: Anoxybacteroides amylolyticum (Prokaryotes > Bacteria > Bacilli > Anoxybacteroides)
Projected from a reference pathway through KEGG orthologs, so not all of it need apply to this organism.
Class: Pathway map

This map presents a modular architecture of the biosynthesis pathways of twenty amino acids, which may be viewed as consisting of the core part and its extensions. The core part is the KEGG module for conversion of three-carbon compounds from glyceraldehyde-3P to pyruvate, together with the pathways around serine and glycine. This KEGG module is the most conserved one in the KEGG MODULE database and is found in almost all the completely sequenced genomes. The extensions are the pathways containing the reaction modules RM001, RM033, RM032, and RM002 for biosynthesis of branched-chain amino acids (left) and basic amino acids (bottom), and the pathways for biosynthesis of histidine and aromatic amino acids (top right). It is interesting to note that the so-called essential amino acids that cannot be synthesized in human and other organisms generally appear in these extensions. Furthermore, the bottom extension of basic amino acids appears to be most divergent containing multiple pathways for lysine biosynthesis and multiple gene sets for arginine biosynthesis.

[Valine/isoleucine biosynthesis, pyruvate => valine / 2-oxobutanoate => isoleucine (module M00019, complete in this genome)]
1. Pyruvate => (S)-2-Acetolactate. (S)-2-Acetolactate + CO2 <=> 2 Pyruvate (R00226, EC 2.2.1.6). Catalysed by acetolactate synthase I/II/III large subunit: ilvB (GFC30_2926); acetolactate synthase I/III small subunit: ilvN (GFC30_2925).
2. (S)-2-Acetolactate <=> 3-Hydroxy-3-methyl-2-oxobutanoic acid (R05071, EC 1.1.1.86). Catalysed by ketol-acid reductoisomerase: ilvC (GFC30_2924).
3. 3-Hydroxy-3-methyl-2-oxobutanoic acid => (R)-2,3-Dihydroxy-3-methylbutanoate. (R)-2,3-Dihydroxy-3-methylbutanoate + NADP+ <=> 3-Hydroxy-3-methyl-2-oxobutanoic acid + NADPH + H+ (R04440, EC 1.1.1.86). Catalysed by ketol-acid reductoisomerase: ilvC.
Alternative to steps 2-3: (S)-2-Acetolactate => (R)-2,3-Dihydroxy-3-methylbutanoate. (R)-2,3-Dihydroxy-3-methylbutanoate + NADP+ <=> (S)-2-Acetolactate + NADPH + H+ (R04439, EC 1.1.1.86). Catalysed by ketol-acid reductoisomerase: ilvC.
4. (R)-2,3-Dihydroxy-3-methylbutanoate => 3-Methyl-2-oxobutanoic acid. (R)-2,3-Dihydroxy-3-methylbutanoate <=> 3-Methyl-2-oxobutanoic acid + H2O (R04441, EC 4.2.1.9). Catalysed by dihydroxy-acid dehydratase: ilvD (GFC30_1716).
5. 3-Methyl-2-oxobutanoic acid <=> L-Valine. L-Valine + 2-Oxoglutarate <=> 3-Methyl-2-oxobutanoic acid + L-Glutamate (R01214, EC 2.6.1.42). Catalysed by branched-chain amino acid aminotransferase: ilvE (GFC30_2928).
6. New starting compound: 2-Oxobutanoate => (S)-2-Aceto-2-hydroxybutanoate. Pyruvate + 2-Oxobutanoate <=> (S)-2-Aceto-2-hydroxybutanoate + CO2 (R08648, EC 2.2.1.6). Catalysed by acetolactate synthase I/II/III large subunit: ilvB; acetolactate synthase I/III small subunit: ilvN.
7. (S)-2-Aceto-2-hydroxybutanoate <=> (R)-3-Hydroxy-3-methyl-2-oxopentanoate (R05069, EC 1.1.1.86). Catalysed by ketol-acid reductoisomerase: ilvC.
8. (R)-3-Hydroxy-3-methyl-2-oxopentanoate => (R)-2,3-Dihydroxy-3-methylpentanoate. (R)-2,3-Dihydroxy-3-methylpentanoate + NADP+ <=> (R)-3-Hydroxy-3-methyl-2-oxopentanoate + NADPH + H+ (R05068, EC 1.1.1.86). Catalysed by ketol-acid reductoisomerase: ilvC.
9. (R)-2,3-Dihydroxy-3-methylpentanoate => (S)-3-Methyl-2-oxopentanoic acid. (R)-2,3-Dihydroxy-3-methylpentanoate <=> (S)-3-Methyl-2-oxopentanoic acid + H2O (R05070, EC 4.2.1.9). Catalysed by dihydroxy-acid dehydratase: ilvD.
10. (S)-3-Methyl-2-oxopentanoic acid <=> L-Isoleucine. L-Isoleucine + 2-Oxoglutarate <=> (S)-3-Methyl-2-oxopentanoic acid + L-Glutamate (R02199, EC 2.6.1.42). Catalysed by branched-chain amino acid aminotransferase: ilvE.

[Lysine biosynthesis, acetyl-DAP pathway, aspartate => lysine (module M00525, complete in this genome)]
1. L-Aspartate => 4-Phospho-L-aspartate. ATP + L-Aspartate <=> ADP + 4-Phospho-L-aspartate (R00480, EC 2.7.2.4). Catalysed by aspartate kinase: GFC30_1570, GFC30_2941, GFC30_431.
2. 4-Phospho-L-aspartate => L-Aspartate 4-semialdehyde. L-Aspartate 4-semialdehyde + Orthophosphate + NADP+ <=> 4-Phospho-L-aspartate + NADPH + H+ (R02291, EC 1.2.1.11). Catalysed by aspartate-semialdehyde dehydrogenase: asd (GFC30_1569).
3. L-Aspartate 4-semialdehyde => (2S,4S)-4-Hydroxy-2,3,4,5-tetrahydrodipicolinate. L-Aspartate 4-semialdehyde + Pyruvate <=> (2S,4S)-4-Hydroxy-2,3,4,5-tetrahydrodipicolinate + H2O (R10147, EC 4.3.3.7). Catalysed by 4-hydroxy-tetrahydrodipicolinate synthase: dapA (GFC30_1571), dapA (GFC30_1749).
4. (2S,4S)-4-Hydroxy-2,3,4,5-tetrahydrodipicolinate => 2,3,4,5-Tetrahydrodipicolinate. 2,3,4,5-Tetrahydrodipicolinate + NAD+ + H2O <=> (2S,4S)-4-Hydroxy-2,3,4,5-tetrahydrodipicolinate + NADH + H+ (R04198, EC 1.17.1.8). Catalysed by 4-hydroxy-tetrahydrodipicolinate reductase: dapB (GFC30_2379). Alternatively: 2,3,4,5-Tetrahydrodipicolinate + NADP+ + H2O <=> (2S,4S)-4-Hydroxy-2,3,4,5-tetrahydrodipicolinate + NADPH + H+ (R04199, EC 1.17.1.8). Catalysed by 4-hydroxy-tetrahydrodipicolinate reductase: dapB.
5. 2,3,4,5-Tetrahydrodipicolinate => N-Acetyl-L-2-amino-6-oxopimelate. 2,3,4,5-Tetrahydrodipicolinate + Acetyl-CoA + H2O <=> N-Acetyl-L-2-amino-6-oxopimelate + CoA (R04364, EC 2.3.1.89). Catalysed by tetrahydrodipicolinate N-acetyltransferase: dapD (GFC30_1345).
6. N-Acetyl-L-2-amino-6-oxopimelate => N6-Acetyl-LL-2,6-diaminoheptanedioate. N6-Acetyl-LL-2,6-diaminoheptanedioate + 2-Oxoglutarate <=> N-Acetyl-L-2-amino-6-oxopimelate + L-Glutamate (R04467, EC 2.6.1.-). Catalysed by aminotransferase: GFC30_1315.
7. N6-Acetyl-LL-2,6-diaminoheptanedioate => LL-2,6-Diaminoheptanedioate. N6-Acetyl-LL-2,6-diaminoheptanedioate + H2O <=> Acetate + LL-2,6-Diaminoheptanedioate (R02733, EC 3.5.1.47). Catalysed by N-acetyldiaminopimelate deacetylase: GFC30_1346.
8. LL-2,6-Diaminoheptanedioate <=> meso-2,6-Diaminoheptanedioate (R02735, EC 5.1.1.7). Catalysed by diaminopimelate epimerase: dapF (GFC30_647).
9. meso-2,6-Diaminoheptanedioate => L-Lysine. meso-2,6-Diaminoheptanedioate <=> L-Lysine + CO2 (R00451, EC 4.1.1.20). Catalysed by diaminopimelate decarboxylase: lysA (GFC30_2497).

[Methionine biosynthesis, aspartate => homoserine => methionine (module M00017, complete in this genome)]
1. L-Aspartate => 4-Phospho-L-aspartate. Reaction R00480 (GFC30_1570, GFC30_2941, GFC30_431), as in step 1 of module M00525.
2. 4-Phospho-L-aspartate => L-Aspartate 4-semialdehyde. Reaction R02291 (asd), as in step 2 of module M00525.
3. L-Aspartate 4-semialdehyde => L-Homoserine. L-Homoserine + NAD+ <=> L-Aspartate 4-semialdehyde + NADH + H+ (R01773, EC 1.1.1.3). Catalysed by homoserine dehydrogenase: GFC30_639. Alternatively: L-Homoserine + NADP+ <=> L-Aspartate 4-semialdehyde + NADPH + H+ (R01775, EC 1.1.1.3). Catalysed by homoserine dehydrogenase: GFC30_639.
4. L-Homoserine => O-Succinyl-L-homoserine. Succinyl-CoA + L-Homoserine <=> CoA + O-Succinyl-L-homoserine (R01777, EC 2.3.1.46). Catalysed by homoserine O-succinyltransferase/O-acetyltransferase: metA (GFC30_2101).
5. O-Succinyl-L-homoserine => L-Cystathionine. O-Succinyl-L-homoserine + L-Cysteine <=> L-Cystathionine + Succinate (R03260, EC 2.5.1.48). Catalysed by cystathionine gamma-synthase: GFC30_1201.
6. From the product of step 3: L-Homoserine => O-Phospho-L-homoserine. ATP + L-Homoserine <=> ADP + O-Phospho-L-homoserine (R01771, EC 2.7.1.39). Catalysed by homoserine kinase: thrB (GFC30_641).
7. O-Phospho-L-homoserine => L-Cystathionine. Reaction R13363. No gene is listed for this step.
8. L-Cystathionine => L-Homocysteine. L-Cystathionine + H2O <=> L-Homocysteine + Ammonia + Pyruvate (R01286, EC 4.4.1.13). Catalysed by cysteine-S-conjugate beta-lyase: metC (GFC30_1202); cysteine-S-conjugate beta-lyase: patB (GFC30_672).
9. L-Homocysteine => L-Methionine. 5-Methyltetrahydrofolate + L-Homocysteine <=> Tetrahydrofolate + L-Methionine (R00946, EC 2.1.1.13). Catalysed by 5-methyltetrahydrofolate--homocysteine methyltransferase: metH (GFC30_1085); methionine synthase / methylenetetrahydrofolate reductase (NADH): GFC30_1086. Alternatively: 5-Methyltetrahydropteroyltri-L-glutamate + L-Homocysteine <=> Tetrahydropteroyltri-L-glutamate + L-Methionine (R04405, EC 2.1.1.14). Catalysed by 5-methyltetrahydropteroyltriglutamate--homocysteine methyltransferase: GFC30_3275.

[Histidine biosynthesis, PRPP => histidine (module M00026, complete in this genome)]
1. 5-Phospho-alpha-D-ribose 1-diphosphate => 1-(5-Phospho-D-ribosyl)-ATP. 1-(5-Phospho-D-ribosyl)-ATP + Diphosphate <=> ATP + 5-Phospho-alpha-D-ribose 1-diphosphate (R01071, EC 2.4.2.17). Catalysed by ATP phosphoribosyltransferase: hisG (GFC30_561); ATP phosphoribosyltransferase regulatory subunit: hisZ (GFC30_560).
2. 1-(5-Phospho-D-ribosyl)-ATP => Phosphoribosyl-AMP. 1-(5-Phospho-D-ribosyl)-ATP + H2O <=> Phosphoribosyl-AMP + Diphosphate (R04035, EC 3.6.1.31). Catalysed by phosphoribosyl-AMP cyclohydrolase / phosphoribosyl-ATP pyrophosphohydrolase: hisE (GFC30_567).
3. Phosphoribosyl-AMP => 5-(5-Phospho-D-ribosylaminoformimino)-1-(5-phosphoribosyl)-imidazole-4-carboxamide. Phosphoribosyl-AMP + H2O <=> 5-(5-Phospho-D-ribosylaminoformimino)-1-(5-phosphoribosyl)-imidazole-4-carboxamide (R04037, EC 3.5.4.19). Catalysed by phosphoribosyl-AMP cyclohydrolase / phosphoribosyl-ATP pyrophosphohydrolase: hisE.
4. 5-(5-Phospho-D-ribosylaminoformimino)-1-(5-phosphoribosyl)-imidazole-4-carboxamide <=> N-(5'-Phospho-D-1'-ribulosylformimino)-5-amino-1-(5''-phospho-D-ribosyl)-4-imidazolecarboxamide (R04640, EC 5.3.1.16). Catalysed by phosphoribosylformimino-5-aminoimidazole carboxamide ribotide isomerase: hisA (GFC30_565).
5. N-(5'-Phospho-D-1'-ribulosylformimino)-5-amino-1-(5''-phospho-D-ribosyl)-4-imidazolecarboxamide => D-erythro-1-(Imidazol-4-yl)glycerol 3-phosphate. N-(5'-Phospho-D-1'-ribulosylformimino)-5-amino-1-(5''-phospho-D-ribosyl)-4-imidazolecarboxamide + L-Glutamine <=> D-erythro-1-(Imidazol-4-yl)glycerol 3-phosphate + 1-(5'-Phosphoribosyl)-5-amino-4-imidazolecarboxamide + L-Glutamate (R04558, EC 4.3.2.10). Catalysed by imidazole glycerol-phosphate synthase subunit HisF: hisF (GFC30_566); imidazole glycerol-phosphate synthase subunit HisH: hisH (GFC30_564).
6. D-erythro-1-(Imidazol-4-yl)glycerol 3-phosphate => 3-(Imidazol-4-yl)-2-oxopropyl phosphate. D-erythro-1-(Imidazol-4-yl)glycerol 3-phosphate <=> 3-(Imidazol-4-yl)-2-oxopropyl phosphate + H2O (R03457, EC 4.2.1.19). Catalysed by imidazoleglycerol-phosphate dehydratase: GFC30_563.
7. 3-(Imidazol-4-yl)-2-oxopropyl phosphate => L-Histidinol phosphate. L-Histidinol phosphate + 2-Oxoglutarate <=> 3-(Imidazol-4-yl)-2-oxopropyl phosphate + L-Glutamate (R03243, EC 2.6.1.9). Catalysed by histidinol-phosphate aminotransferase: hisC (GFC30_2397).
8. L-Histidinol phosphate => L-Histidinol. L-Histidinol phosphate + H2O <=> L-Histidinol + Orthophosphate (R03013, EC 3.1.3.15). Catalysed by histidinol-phosphatase (PHP family): GFC30_2453, GFC30_3090.
9. L-Histidinol => L-Histidinal. L-Histidinol + NAD+ <=> L-Histidinal + NADH + H+ (R03012, EC 1.1.1.23). Catalysed by histidinol dehydrogenase: hisD (GFC30_562).
10. L-Histidinal => L-Histidine. L-Histidinal + H2O + NAD+ <=> L-Histidine + NADH + H+ (R01163, EC 1.1.1.23). Catalysed by histidinol dehydrogenase: hisD.

[Shikimate pathway, phosphoenolpyruvate + erythrose-4P => chorismate (module M00022, complete in this genome)]
1. Phosphoenolpyruvate + D-Erythrose 4-phosphate => 2-Dehydro-3-deoxy-D-arabino-heptonate 7-phosphate. Phosphoenolpyruvate + D-Erythrose 4-phosphate + H2O <=> 2-Dehydro-3-deoxy-D-arabino-heptonate 7-phosphate + Orthophosphate (R01826, EC 2.5.1.54). Catalysed by 3-deoxy-7-phosphoheptulonate synthase / chorismate mutase: aroA (GFC30_3101).
2. 2-Dehydro-3-deoxy-D-arabino-heptonate 7-phosphate => 3-Dehydroquinate. 2-Dehydro-3-deoxy-D-arabino-heptonate 7-phosphate <=> 3-Dehydroquinate + Orthophosphate (R03083, EC 4.2.3.4). Catalysed by 3-dehydroquinate synthase: aroB (GFC30_2405).
3. 3-Dehydroquinate => 3-Dehydroshikimate. 3-Dehydroquinate <=> 3-Dehydroshikimate + H2O (R03084, EC 4.2.1.10). Catalysed by 3-dehydroquinate dehydratase II: aroQ (GFC30_2601).
4. 3-Dehydroshikimate => Shikimate. Shikimate + NADP+ <=> 3-Dehydroshikimate + NADPH + H+ (R02413, EC 1.1.1.25). Catalysed by shikimate dehydrogenase: aroE (GFC30_2720).
5. Shikimate => Shikimate 3-phosphate. ATP + Shikimate <=> ADP + Shikimate 3-phosphate (R02412, EC 2.7.1.71). Catalysed by shikimate kinase: GFC30_2621.
6. Shikimate 3-phosphate => 5-O-(1-Carboxyvinyl)-3-phosphoshikimate. Phosphoenolpyruvate + Shikimate 3-phosphate <=> Orthophosphate + 5-O-(1-Carboxyvinyl)-3-phosphoshikimate (R03460, EC 2.5.1.19). Catalysed by 3-phosphoshikimate 1-carboxyvinyltransferase: aroA (GFC30_2395).
7. 5-O-(1-Carboxyvinyl)-3-phosphoshikimate => Chorismate. 5-O-(1-Carboxyvinyl)-3-phosphoshikimate <=> Chorismate + Orthophosphate (R01714, EC 4.2.3.5). Catalysed by chorismate synthase: aroC (GFC30_2406).

[Glycolysis, core module involving three-carbon compounds (module M00002, complete in this genome)]
1. Glycerone phosphate <=> D-Glyceraldehyde 3-phosphate. D-Glyceraldehyde 3-phosphate <=> Glycerone phosphate (R01015, EC 5.3.1.1). Catalysed by triosephosphate isomerase (TIM): tpiA (GFC30_582).
2. D-Glyceraldehyde 3-phosphate <=> 3-Phospho-D-glyceroyl phosphate. D-Glyceraldehyde 3-phosphate + Orthophosphate + NAD+ <=> 3-Phospho-D-glyceroyl phosphate + NADH + H+ (R01061, EC 1.2.1.12, 1.2.1.59). Catalysed by glyceraldehyde 3-phosphate dehydrogenase (phosphorylating): gap (GFC30_580); glyceraldehyde-3-phosphate dehydrogenase (NAD(P)+) (phosphorylating): gap (GFC30_3034). Alternatively: D-Glyceraldehyde 3-phosphate + Orthophosphate + NADP+ <=> 3-Phospho-D-glyceroyl phosphate + NADPH + H+ (R01063, EC 1.2.1.59). Catalysed by glyceraldehyde-3-phosphate dehydrogenase (NAD(P)+) (phosphorylating): gap.
3. 3-Phospho-D-glyceroyl phosphate <=> 3-Phospho-D-glycerate. ATP + 3-Phospho-D-glycerate <=> ADP + 3-Phospho-D-glyceroyl phosphate (R01512, EC 2.7.2.3). Catalysed by phosphoglycerate kinase: pgk (GFC30_581).
4. 3-Phospho-D-glycerate <=> 2-Phospho-D-glycerate. 2-Phospho-D-glycerate <=> 3-Phospho-D-glycerate (R01518, EC 5.4.2.12). Catalysed by 2,3-bisphosphoglycerate-independent phosphoglycerate mutase: gpmI (GFC30_583).
5. 2-Phospho-D-glycerate <=> Phosphoenolpyruvate. 2-Phospho-D-glycerate <=> Phosphoenolpyruvate + H2O (R00658, EC 4.2.1.11). Catalysed by enolase 1/2/3: eno (GFC30_584).
6. Phosphoenolpyruvate => Pyruvate. ATP + Pyruvate <=> ADP + Phosphoenolpyruvate (R00200, EC 2.7.1.40). Catalysed by pyruvate kinase: pyk (GFC30_1702), pyk (GFC30_3052), GFC30_593.

[Ornithine biosynthesis, glutamate => ornithine (module M00028, complete in this genome)]
1. L-Glutamate => N-Acetyl-L-glutamate. Acetyl-CoA + L-Glutamate <=> CoA + N-Acetyl-L-glutamate (R00259, EC 2.3.1.1). Catalysed by glutamate N-acetyltransferase / amino-acid N-acetyltransferase: argJ (GFC30_1129).
2. N-Acetyl-L-glutamate => N-Acetyl-L-glutamate 5-phosphate. ATP + N-Acetyl-L-glutamate <=> ADP + N-Acetyl-L-glutamate 5-phosphate (R02649, EC 2.7.2.8). Catalysed by acetylglutamate kinase: argB (GFC30_1130).
3. N-Acetyl-L-glutamate 5-phosphate => N-Acetyl-L-glutamate 5-semialdehyde. N-Acetyl-L-glutamate 5-semialdehyde + Orthophosphate + NADP+ <=> N-Acetyl-L-glutamate 5-phosphate + NADPH + H+ (R03443, EC 1.2.1.38). Catalysed by N-acetyl-gamma-glutamyl-phosphate reductase: argC (GFC30_1128).
4. N-Acetyl-L-glutamate 5-semialdehyde => N-Acetylornithine. N-Acetylornithine + 2-Oxoglutarate <=> N-Acetyl-L-glutamate 5-semialdehyde + L-Glutamate (R02283, EC 2.6.1.11). Catalysed by acetylornithine/N-succinyldiaminopimelate aminotransferase: argD (GFC30_1131).
5. N-Acetylornithine => L-Ornithine. N-Acetylornithine + H2O <=> Acetate + L-Ornithine (R00669, EC 3.5.1.16). Catalysed by acetylornithine deacetylase: GFC30_1857. Alternatively: N-Acetylornithine + L-Glutamate <=> L-Ornithine + N-Acetyl-L-glutamate (R02282, EC 2.3.1.35). Catalysed by glutamate N-acetyltransferase / amino-acid N-acetyltransferase: argJ.

[Cysteine biosynthesis, methionine => cysteine (module M00609, complete in this genome)]
1. L-Methionine => S-Adenosyl-L-methionine. Orthophosphate + Diphosphate + S-Adenosyl-L-methionine <=> ATP + L-Methionine + H2O (R00177, EC 2.5.1.6). Catalysed by S-adenosylmethionine synthetase: metK (GFC30_3143).
2. S-Adenosyl-L-methionine <=> S-Adenosyl-L-homocysteine (R10404, EC 2.1.1.-). Catalysed by putative AdoMet-dependent methyltransferase: GFC30_2792.
3. S-Adenosyl-L-homocysteine => S-Ribosyl-L-homocysteine. S-Adenosyl-L-homocysteine + H2O <=> S-Ribosyl-L-homocysteine + Adenine (R00194, EC 3.2.2.9). Catalysed by adenosylhomocysteine nucleosidase: mtnN (GFC30_2791).
4. S-Ribosyl-L-homocysteine => L-Homocysteine. S-Ribosyl-L-homocysteine <=> (S)-4,5-Dihydroxypentane-2,3-dione + L-Homocysteine (R01291, EC 4.4.1.21). Catalysed by S-ribosylhomocysteine lyase: luxS (GFC30_3221).
5. L-Homocysteine => L-Cystathionine. O-Acetyl-L-serine + L-Homocysteine <=> L-Cystathionine + Acetate (R10305, EC 2.5.1.134). Catalysed by cystathionine beta-synthase (O-acetyl-L-serine): GFC30_2790.
6. L-Cystathionine => L-Cysteine. L-Cystathionine + H2O <=> L-Cysteine + Ammonia + 2-Oxobutanoate (R01001, EC 4.4.1.1). Catalysed by cystathionine gamma-lyase / homocysteine desulfhydrase: GFC30_2789.

[Pentose phosphate pathway, non-oxidative phase, fructose-6P => ribose-5P (module M00007, complete in this genome)]
1. D-Fructose 6-phosphate + D-Glyceraldehyde 3-phosphate <=> D-Erythrose 4-phosphate + D-Xylulose 5-phosphate (R01067, EC 2.2.1.1). Catalysed by transketolase: tkt (GFC30_1624).
2. D-Erythrose 4-phosphate + D-Fructose 6-phosphate <=> Sedoheptulose 7-phosphate + D-Glyceraldehyde 3-phosphate. Sedoheptulose 7-phosphate + D-Glyceraldehyde 3-phosphate <=> D-Erythrose 4-phosphate + D-Fructose 6-phosphate (R08575, EC 2.2.1.2). Catalysed by transaldolase: fsa (GFC30_342).
3. Sedoheptulose 7-phosphate + D-Glyceraldehyde 3-phosphate <=> D-Ribose 5-phosphate + D-Xylulose 5-phosphate (R01641, EC 2.2.1.1). Catalysed by transketolase: tkt.
4. D-Xylulose 5-phosphate <=> D-Ribulose 5-phosphate. D-Ribulose 5-phosphate <=> D-Xylulose 5-phosphate (R01529, EC 5.1.3.1). Catalysed by ribulose-phosphate 3-epimerase: rpe (GFC30_1472).
5. D-Ribulose 5-phosphate <=> D-Ribose 5-phosphate. D-Ribose 5-phosphate <=> D-Ribulose 5-phosphate (R01056, EC 5.3.1.6). Catalysed by ribose 5-phosphate isomerase B: rpiB (GFC30_361).

[Citrate cycle, first carbon oxidation, oxaloacetate => 2-oxoglutarate (module M00010, complete in this genome)]
1. Oxaloacetate + Acetyl-CoA => Citrate. Citrate + CoA <=> Acetyl-CoA + H2O + Oxaloacetate (R00351, EC 2.3.3.1, 2.3.3.5). Catalysed by citrate synthase: citZ (GFC30_3048).
2. Citrate => Isocitrate. Citrate <=> cis-Aconitate + H2O (R01325, EC 4.2.1.3). Catalysed by aconitate hydratase: acnA (GFC30_1638). Then: Isocitrate <=> cis-Aconitate + H2O (R01900, EC 4.2.1.3). Catalysed by aconitate hydratase: acnA. Alternatively: Citrate <=> Isocitrate (R01324, EC 4.2.1.3). Catalysed by aconitate hydratase: acnA.
3. Isocitrate => 2-Oxoglutarate. Isocitrate + NADP+ <=> Oxalosuccinate + NADPH + H+ (R01899, EC 1.1.1.42). Catalysed by isocitrate dehydrogenase: icd (GFC30_3047). Then: Oxalosuccinate <=> 2-Oxoglutarate + CO2 (R00268, EC 1.1.1.42). Catalysed by isocitrate dehydrogenase: icd. Alternatively: Isocitrate + NADP+ <=> 2-Oxoglutarate + CO2 + NADPH + H+ (R00267, EC 1.1.1.42). Catalysed by isocitrate dehydrogenase: icd.

[Proline biosynthesis, glutamate => proline (module M00015, complete in this genome)]
1. L-Glutamate => L-Glutamyl 5-phosphate. ATP + L-Glutamate <=> ADP + L-Glutamyl 5-phosphate (R00239, EC 2.7.2.11). Catalysed by glutamate 5-kinase: proB (GFC30_1735).
2. L-Glutamyl 5-phosphate => L-Glutamate 5-semialdehyde. L-Glutamate 5-semialdehyde + Orthophosphate + NADP+ <=> L-Glutamyl 5-phosphate + NADPH + H+ (R03313, EC 1.2.1.41). Catalysed by glutamate-5-semialdehyde dehydrogenase: proA (GFC30_1734).
3. L-Glutamate 5-semialdehyde => (S)-1-Pyrroline-5-carboxylate. L-Glutamate 5-semialdehyde <=> (S)-1-Pyrroline-5-carboxylate + H2O (R03314). Non-enzymatic.
4. (S)-1-Pyrroline-5-carboxylate => L-Proline. L-Proline + NADP+ <=> (S)-1-Pyrroline-5-carboxylate + NADPH + H+ (R01251, EC 1.5.1.2). Catalysed by pyrroline-5-carboxylate reductase: proC (GFC30_2527).

[Arginine biosynthesis, ornithine => arginine (module M00844, complete in this genome)]
1. Carbamoyl phosphate + L-Ornithine => L-Citrulline. Carbamoyl phosphate + L-Ornithine <=> Orthophosphate + L-Citrulline (R01398, EC 2.1.3.3). Catalysed by ornithine carbamoyltransferase: argF (GFC30_1134).
2. L-Citrulline + L-Aspartate => N-(L-Arginino)succinate. ATP + L-Citrulline + L-Aspartate <=> AMP + Diphosphate + N-(L-Arginino)succinate (R01954, EC 6.3.4.5). Catalysed by argininosuccinate synthase: argG (GFC30_3072).
3. N-(L-Arginino)succinate => L-Arginine + Fumarate. N-(L-Arginino)succinate <=> Fumarate + L-Arginine (R01086, EC 4.3.2.1). Catalysed by argininosuccinate lyase: argH (GFC30_3071).

[Cysteine biosynthesis, serine => cysteine (module M00021, complete in this genome)]
1. L-Serine => O-Acetyl-L-serine. L-Serine + Acetyl-CoA <=> O-Acetyl-L-serine + CoA (R00586, EC 2.3.1.30). Catalysed by serine O-acetyltransferase: cysE (GFC30_97).
2. O-Acetyl-L-serine + Hydrogen sulfide => L-Cysteine. O-Acetyl-L-serine + Hydrogen sulfide <=> L-Cysteine + Acetate (R00897, EC 2.5.1.47). Catalysed by cysteine synthase: cysK (GFC30_119), cysK (GFC30_1822).

[Lysine biosynthesis, succinyl-DAP pathway, aspartate => lysine (module M00016, partly present)]
1. L-Aspartate => 4-Phospho-L-aspartate. Reaction R00480 (GFC30_1570, GFC30_2941, GFC30_431), as in step 1 of module M00525.
2. 4-Phospho-L-aspartate => L-Aspartate 4-semialdehyde. Reaction R02291 (asd), as in step 2 of module M00525.
3. L-Aspartate 4-semialdehyde => (2S,4S)-4-Hydroxy-2,3,4,5-tetrahydrodipicolinate. Reaction R10147 (dapA), as in step 3 of module M00525.
4. (2S,4S)-4-Hydroxy-2,3,4,5-tetrahydrodipicolinate => 2,3,4,5-Tetrahydrodipicolinate. Reaction R04198 (dapB), as in step 4 of module M00525. Alternatively: Reaction R04199 (dapB), as in step 4 of module M00525.
5. 2,3,4,5-Tetrahydrodipicolinate => N-Succinyl-2-L-amino-6-oxoheptanedioate. Reaction R04365. No gene is listed for this step.
6. N-Succinyl-2-L-amino-6-oxoheptanedioate => N-Succinyl-LL-2,6-diaminoheptanedioate. N-Succinyl-LL-2,6-diaminoheptanedioate + 2-Oxoglutarate <=> N-Succinyl-2-L-amino-6-oxoheptanedioate + L-Glutamate (R04475, EC 2.6.1.17). Catalysed by acetylornithine/N-succinyldiaminopimelate aminotransferase: argD.
7. N-Succinyl-LL-2,6-diaminoheptanedioate => LL-2,6-Diaminoheptanedioate. N-Succinyl-LL-2,6-diaminoheptanedioate + H2O <=> Succinate + LL-2,6-Diaminoheptanedioate (R02734, EC 3.5.1.18). Catalysed by succinyl-diaminopimelate desuccinylase: GFC30_3126.
8. LL-2,6-Diaminoheptanedioate => meso-2,6-Diaminoheptanedioate. Reaction R02735 (dapF), as in step 8 of module M00525.
9. meso-2,6-Diaminoheptanedioate => L-Lysine. Reaction R00451 (lysA), as in step 9 of module M00525.

[Tryptophan biosynthesis, chorismate => tryptophan (module M00023, partly present)]
1. Chorismate => Anthranilate. Chorismate + Ammonia <=> Anthranilate + Pyruvate + H2O (R00985, EC 4.1.3.27). Catalysed by anthranilate synthase component I: trpE (GFC30_2403). Alternatively: Chorismate + L-Glutamine <=> Anthranilate + Pyruvate + L-Glutamate (R00986, EC 4.1.3.27). Catalysed by anthranilate synthase component I: trpE.
2. Anthranilate => N-(5-Phospho-D-ribosyl)anthranilate. N-(5-Phospho-D-ribosyl)anthranilate + Diphosphate <=> Anthranilate + 5-Phospho-alpha-D-ribose 1-diphosphate (R01073, EC 2.4.2.18). Catalysed by anthranilate phosphoribosyltransferase: trpD (GFC30_2402).
3. N-(5-Phospho-D-ribosyl)anthranilate <=> 1-(2-Carboxyphenylamino)-1-deoxy-D-ribulose 5-phosphate (R03509, EC 5.3.1.24). Catalysed by phosphoribosylanthranilate isomerase: GFC30_2400.
4. 1-(2-Carboxyphenylamino)-1-deoxy-D-ribulose 5-phosphate => Indoleglycerol phosphate. 1-(2-Carboxyphenylamino)-1-deoxy-D-ribulose 5-phosphate <=> Indoleglycerol phosphate + CO2 + H2O (R03508, EC 4.1.1.48). Catalysed by indole-3-glycerol phosphate synthase: GFC30_2401.
5. Indoleglycerol phosphate => L-Tryptophan. L-Serine + Indoleglycerol phosphate <=> L-Tryptophan + D-Glyceraldehyde 3-phosphate + H2O (R02722, EC 4.2.1.20). Catalysed by tryptophan synthase alpha chain: trpA (GFC30_2398); tryptophan synthase beta chain: trpB (GFC30_2399).

[Phenylalanine biosynthesis, chorismate => phenylpyruvate => phenylalanine (module M00024, partly present)]
1. Chorismate <=> Prephenate (R01715, EC 5.4.99.5). Catalysed by chorismate mutase: aroH (GFC30_2404); chorismate mutase: GFC30_2860; 3-deoxy-7-phosphoheptulonate synthase / chorismate mutase: aroA.
2. Prephenate => Phenylpyruvate. Prephenate <=> Phenylpyruvate + H2O + CO2 (R01373, EC 4.2.1.51). Catalysed by prephenate dehydratase: GFC30_2859.
3. Phenylpyruvate => L-Phenylalanine. L-Phenylalanine + 2-Oxoglutarate <=> Phenylpyruvate + L-Glutamate (R00694, EC 2.6.1.1, 2.6.1.9). Catalysed by aspartate aminotransferase: GFC30_2367; histidinol-phosphate aminotransferase: hisC.

[Tyrosine biosynthesis, chorismate => HPP => tyrosine (module M00025, partly present)]
1. Chorismate => Prephenate. Reaction R01715 (aroH, GFC30_2860, aroA), as in step 1 of module M00024.
2. Prephenate => 3-(4-Hydroxyphenyl)pyruvate. Prephenate + NAD+ <=> 3-(4-Hydroxyphenyl)pyruvate + CO2 + NADH + H+ (R01728, EC 1.3.1.12). Catalysed by prephenate dehydrogenase: GFC30_2396.
3. 3-(4-Hydroxyphenyl)pyruvate => L-Tyrosine. L-Tyrosine + 2-Oxoglutarate <=> 3-(4-Hydroxyphenyl)pyruvate + L-Glutamate (R00734, EC 2.6.1.1, 2.6.1.9). Catalysed by aspartate aminotransferase: GFC30_2367; histidinol-phosphate aminotransferase: hisC.

[Isoleucine biosynthesis, pyruvate => 2-oxobutanoate (module M00535, partly present)]
1. Pyruvate => (R)-2-Methylmalate. Reaction R07399. No gene is listed for this step.
2. (R)-2-Methylmalate => 2-Methylmaleate. (R)-2-Methylmalate <=> 2-Methylmaleate + H2O (R03896, EC 4.2.1.35). Catalysed by 3-isopropylmalate/(R)-2-methylmalate dehydratase large subunit: leuC (GFC30_2921); 3-isopropylmalate/(R)-2-methylmalate dehydratase small subunit: leuD (GFC30_2920).
3. 2-Methylmaleate => D-erythro-3-Methylmalate. 2-Methylmaleate + H2O <=> D-erythro-3-Methylmalate (R03898, EC 4.2.1.35). Catalysed by 3-isopropylmalate/(R)-2-methylmalate dehydratase large subunit: leuC; 3-isopropylmalate/(R)-2-methylmalate dehydratase small subunit: leuD.
4. D-erythro-3-Methylmalate => 2-Oxobutanoate. 2-Oxobutanoate + CO2 + NADH + H+ <=> D-erythro-3-Methylmalate + NAD+ (R00994, EC 1.1.1.85). Catalysed by 3-isopropylmalate dehydrogenase: leuB (GFC30_2922).

[Serine biosynthesis, glycerate-3P => serine (module M00020, partly present)]
1. 3-Phospho-D-glycerate <=> 3-Phosphonooxypyruvate. 3-Phospho-D-glycerate + NAD+ <=> 3-Phosphonooxypyruvate + NADH + H+ (R01513, EC 1.1.1.95). Catalysed by D-3-phosphoglycerate dehydrogenase / 2-oxoglutarate reductase: serA (GFC30_2452).
2. 3-Phosphonooxypyruvate <=> O-Phospho-L-serine. O-Phospho-L-serine + 2-Oxoglutarate <=> 3-Phosphonooxypyruvate + L-Glutamate (R04173, EC 2.6.1.52). Catalysed by phosphoserine aminotransferase: serC (GFC30_1023).
3. O-Phospho-L-serine => L-Serine. Reaction R00582. No gene is listed for this step.

[Formaldehyde assimilation, ribulose monophosphate pathway (module M00345, partly present)]
1. D-Ribulose 5-phosphate + Formaldehyde <=> D-arabino-Hex-3-ulose 6-phosphate. Reaction R05338. No gene is listed for this step.
2. D-arabino-Hex-3-ulose 6-phosphate <=> D-Fructose 6-phosphate. Reaction R05339. No gene is listed for this step.
3. D-Fructose 6-phosphate <=> D-Fructose 1,6-bisphosphate. ATP + D-Fructose 6-phosphate <=> ADP + D-Fructose 1,6-bisphosphate (R00756, EC 2.7.1.11). Catalysed by 6-phosphofructokinase 1: pfkA (GFC30_3053).
4. D-Fructose 1,6-bisphosphate <=> D-Glyceraldehyde 3-phosphate. D-Fructose 1,6-bisphosphate <=> Glycerone phosphate + D-Glyceraldehyde 3-phosphate (R01068, EC 4.1.2.13). Catalysed by fructose-bisphosphate aldolase, class II: fba (GFC30_341).

[Further reactions]
N-Acetyl-L-citrulline => L-Citrulline. N-Acetyl-L-citrulline + H2O <=> Acetate + L-Citrulline (R09107, EC 3.5.1.16). Catalysed by acetylornithine deacetylase: GFC30_1857.
2,3,4,5-Tetrahydrodipicolinate => LL-2,6-Diaminoheptanedioate. LL-2,6-Diaminoheptanedioate + 2-Oxoglutarate <=> 2,3,4,5-Tetrahydrodipicolinate + L-Glutamate + H2O (R07613, EC 2.6.1.83). Catalysed by LL-diaminopimelate aminotransferase: GFC30_2092.
L-Threonine => 2-Oxobutanoate. L-Threonine <=> 2-Oxobutanoate + Ammonia (R00996, EC 4.3.1.19). Catalysed by threonine dehydratase: ilvA (GFC30_1886), ilvA (GFC30_2086).
L-Arginine => L-Ornithine + Urea. L-Arginine + H2O <=> L-Ornithine + Urea (R00551, EC 3.5.3.1). Catalysed by arginase: rocF (GFC30_3267).
O-Phospho-L-homoserine => L-Threonine. O-Phospho-L-homoserine + H2O <=> L-Threonine + Orthophosphate (R01466, EC 4.2.3.1). Catalysed by threonine synthase: thrC (GFC30_640).
L-Arogenate => L-Phenylalanine. L-Arogenate <=> L-Phenylalanine + H2O + CO2 (R00691, EC 4.2.1.51). Catalysed by prephenate dehydratase: GFC30_2859.
D-Ribose 5-phosphate => 5-Phospho-alpha-D-ribose 1-diphosphate. ATP + D-Ribose 5-phosphate <=> AMP + 5-Phospho-alpha-D-ribose 1-diphosphate (R01049, EC 2.7.6.1). Catalysed by ribose-phosphate pyrophosphokinase: prs (GFC30_143).
Pyruvate => Oxaloacetate. ATP + Pyruvate + HCO3- <=> ADP + Orthophosphate + Oxaloacetate (R00344, EC 6.4.1.1). Catalysed by pyruvate carboxylase: pyc (GFC30_1378).
3-Methyl-2-oxobutanoic acid => alpha-Isopropylmalate. alpha-Isopropylmalate + CoA <=> Acetyl-CoA + 3-Methyl-2-oxobutanoic acid + H2O (R01213, EC 2.3.3.13). Catalysed by 2-isopropylmalate synthase: leuA (GFC30_2923).
alpha-Isopropylmalate => (2R,3S)-3-Isopropylmalate. (2R,3S)-3-Isopropylmalate <=> alpha-Isopropylmalate (R10170, EC 4.2.1.33). Catalysed by 3-isopropylmalate/(R)-2-methylmalate dehydratase large subunit: leuC; 3-isopropylmalate/(R)-2-methylmalate dehydratase small subunit: leuD.
(2R,3S)-3-Isopropylmalate => 4-Methyl-2-oxopentanoate. (2R,3S)-3-Isopropylmalate + NAD+ <=> 4-Methyl-2-oxopentanoate + CO2 + NADH + H+ (R10052, EC 1.1.1.85). Catalysed by 3-isopropylmalate dehydrogenase: leuB.
L-Aspartate <=> Oxaloacetate. L-Aspartate + 2-Oxoglutarate <=> Oxaloacetate + L-Glutamate (R00355, EC 2.6.1.1). Catalysed by aspartate aminotransferase: GFC30_2367.
L-Aspartate => L-Asparagine. ATP + L-Aspartate + L-Glutamine + H2O <=> AMP + Diphosphate + L-Asparagine + L-Glutamate (R00578, EC 6.3.5.4). Catalysed by asparagine synthase (glutamine-hydrolysing): asnB (GFC30_1075), asnB (GFC30_3142), asnB (GFC30_406).
L-Glutamate => L-Glutamine. ATP + L-Glutamate + Ammonia <=> ADP + Orthophosphate + L-Glutamine (R00253, EC 6.3.1.2). Catalysed by glutamine synthetase: glnA (GFC30_1619), glnA (GFC30_1933).
L-Glutamine => L-Glutamate. 2 L-Glutamate + NADP+ <=> L-Glutamine + 2-Oxoglutarate + NADPH + H+ (R00114, EC 1.4.1.13). Catalysed by glutamate synthase (NADPH) large chain: GFC30_2214, GFC30_894; glutamate synthase (NADPH) small chain: gltD (GFC30_2212).
Glycine <=> L-Serine. 5,10-Methylenetetrahydrofolate + Glycine + H2O <=> Tetrahydrofolate + L-Serine (R00945, EC 2.1.2.1). Catalysed by glycine hydroxymethyltransferase: GFC30_363.
L-Serine => Pyruvate. L-Serine <=> Pyruvate + Ammonia (R00220, EC 4.3.1.17, 4.3.1.19). Catalysed by L-serine dehydratase: sdaAB (GFC30_1477), sdaAA (GFC30_1478); threonine dehydratase: ilvA.
(S)-1-Pyrroline-5-carboxylate => L-Proline. L-Proline + NAD+ <=> (S)-1-Pyrroline-5-carboxylate + NADH + H+ (R01248, EC 1.5.1.2). Catalysed by pyrroline-5-carboxylate reductase: proC.
O-Phospho-L-serine => L-Cysteine. O-Phospho-L-serine + Hydrogen sulfide <=> L-Cysteine + Orthophosphate (R07274, EC 2.5.1.47). Catalysed by cysteine synthase: cysK.
L-Histidinol => L-Histidine. L-Histidinol + 2 NAD+ + H2O <=> L-Histidine + 2 NADH + 2 H+ (R01158, EC 1.1.1.23). Catalysed by histidinol dehydrogenase: hisD.
L-Leucine <=> 4-Methyl-2-oxopentanoate. L-Leucine + 2-Oxoglutarate <=> 4-Methyl-2-oxopentanoate + L-Glutamate (R01090, EC 2.6.1.42). Catalysed by branched-chain amino acid aminotransferase: ilvE.

[Modules complete in this genome]
Lysine biosynthesis, DAP aminotransferase pathway, aspartate => lysine (M00527)
Valine/isoleucine biosynthesis, pyruvate => valine / 2-oxobutanoate => isoleucine (M00019)
Cysteine biosynthesis, serine => cysteine (M00021)
Shikimate pathway, phosphoenolpyruvate + erythrose-4P => chorismate (M00022)
Histidine biosynthesis, PRPP => histidine (M00026)
Ornithine biosynthesis, glutamate => ornithine (M00028)
Citrate cycle, first carbon oxidation, oxaloacetate => 2-oxoglutarate (M00010)
Glycolysis, core module involving three-carbon compounds (M00002)
PRPP biosynthesis, ribose-5P => PRPP (M00005)
Lysine biosynthesis, acetyl-DAP pathway, aspartate => lysine (M00525)
Pentose phosphate pathway, non-oxidative phase, fructose-6P => ribose-5P (M00007)
Proline biosynthesis, glutamate => proline (M00015)
Methionine biosynthesis, aspartate => homoserine => methionine (M00017)
Threonine biosynthesis, aspartate => homoserine => threonine (M00018)
Isoleucine biosynthesis, threonine => 2-oxobutanoate => isoleucine (M00570)
Leucine biosynthesis, 2-oxoisovalerate => 2-oxoisocaproate (M00432)
Cysteine biosynthesis, methionine => cysteine (M00609)
Arginine biosynthesis, ornithine => arginine (M00844)
